# Nitrogen metabolism - Helicobacter pylori UM299
KEGG pathway hpym00910
Organism: Helicobacter pylori UM299 (Prokaryotes > Bacteria > Campylobacterota > Helicobacter)
Projected from a reference pathway through KEGG orthologs, so not all of it need apply to this organism.
Class: Metabolism > Energy metabolism

Reactions
  Ammonia => L-Glutamine. ATP + L-Glutamate + Ammonia <=> ADP + Orthophosphate + L-Glutamine (R00253, EC 6.3.1.2). Catalysed by glutamine synthetase: K749_01260.
  L-Glutamate <=> Ammonia. L-Glutamate + NADP+ + H2O <=> 2-Oxoglutarate + Ammonia + NADPH + H+ (R00248, EC 1.4.1.4). Catalysed by glutamate dehydrogenase (NADP+): K749_00375.
  CO2 => HCO3-. HCO3- + H+ <=> CO2 + H2O (R10092, EC 4.2.1.1). Catalysed by carbonic anhydrase: K749_05830; carbonic anhydrase: K749_07845.
  2-Nitropropane => Nitrite. Ethylnitronate + Oxygen + Reduced FMN <=> Acetaldehyde + Nitrite + FMN + H2O (R00025, EC 1.13.12.16). Catalysed by nitronate monooxygenase: K749_02710.
  Formamide => Ammonia + Formate. Formamide + H2O <=> Formate + Ammonia (R00524, EC 3.5.1.49). Catalysed by formamidase: amiF (K749_07590).
